De Novo Triacylglycerol Biosynthesis TG(14:0/18:3(9Z,12Z,15Z)/18:4(6Z,9Z,12Z,15Z)) (SMP0016783, PW017658)

Organism: Homo sapiens
Category: Metabolite Pathway / Metabolic

Summary:
A triglyceride (TG, triacylglycerol, TAG, or triacylglyceride) is an ester derived from glycerol and three fatty acids. Triglycerides are the main constituents of body fat in humans and other animals, as well as vegetable fat. They are also present in the blood to enable the bidirectional transference of adipose fat and blood glucose from the liver, and are a major component of human skin oils. (Wikipedia) De novo biosynthesis of triglycerides is also known as the phosphatidic acid pathway, and it is mainly associated with the liver and adipose tissue. All membrane-localized enzymes are coloured dark green in the image. First, dihydroxyacetone phosphate (or glycerone phosphate) from glycolysis is used by the cytosolic enzyme glycerol-3-phosphate dehydrogenase [NAD(+)] to synthesize sn-glycerol 3-phosphate. Second, the mitochondrial outer membrane enzyme glycerol-3-phosphate acyltransferase esterifies an acyl-group to the sn-1 position of sn-glycerol 3-phosphate to form 1-acyl-sn-glycerol 3-phosphate (lysophosphatidic acid or LPA). The next three steps are localized to the endoplasmic reticulum membrane. The enzyme 1-acyl-sn-glycerol-3-phosphate acyltransferase converts LPA into phosphatidic acid (1,2-diacyl-sn-glycerol 3-phosphate) by esterifying an acyl-group to the sn-2 position of the glycerol backbone. Next, magnesium-dependent phosphatidate phosphatase catalyzes the conversion of phosphatidic acid into diacylglycerol. Last, the enzyme diacylglycerol O-acyltransferase synthesizes triacylglycerol from diacylglycerol and a fatty acyl-CoA.

Proteins:
Glycerol-3-phosphate acyltransferase 1, mitochondrial (GPAM, Q9HCL2); Glycerol-3-phosphate dehydrogenase [NAD(+)], cytoplasmic (GPD1, P21695); 1-acyl-sn-glycerol-3-phosphate acyltransferase alpha (AGPAT1, Q99943); Diacylglycerol O-acyltransferase 1 (DGAT1, O75907); Phosphatidate phosphatase LPIN1 (LPIN1, Q14693)

Metabolites:
Coenzyme A; DG(14:0/18:3(9Z,12Z,15Z)/0:0); Dihydroxyacetone phosphate; Glycerol 3-phosphate; Hydrogen Ion; LPA(14:0/0:0); NAD; NADH; PA(14:0/18:3(9Z,12Z,15Z)); Phosphate; Stearidonoyl-CoA; TG(14:0/18:3(9Z,12Z,15Z)/18:4(6Z,9Z,12Z,15Z)); Tetradecanoyl-CoA; Water; alpha-Linolenoyl-CoA

Steps:
1. NADH + Dihydroxyacetone phosphate + Hydrogen Ion => NAD + Glycerol 3-phosphate; catalysed by Glycerol-3-phosphate dehydrogenase [NAD(+)], cytoplasmic (GPD1)
2. Tetradecanoyl-CoA + Glycerol 3-phosphate => Coenzyme A + LPA(14:0/0:0); catalysed by Glycerol-3-phosphate acyltransferase 1, mitochondrial (GPAM)
3. alpha-Linolenoyl-CoA + LPA(14:0/0:0) => Coenzyme A + PA(14:0/18:3(9Z,12Z,15Z)); catalysed by 1-acyl-sn-glycerol-3-phosphate acyltransferase alpha (AGPAT1)
4. Water + PA(14:0/18:3(9Z,12Z,15Z)) => DG(14:0/18:3(9Z,12Z,15Z)/0:0) + Phosphate; catalysed by Phosphatidate phosphatase LPIN1 (LPIN1)
5. DG(14:0/18:3(9Z,12Z,15Z)/0:0) + Stearidonoyl-CoA => Coenzyme A + TG(14:0/18:3(9Z,12Z,15Z)/18:4(6Z,9Z,12Z,15Z)); catalysed by Diacylglycerol O-acyltransferase 1 (DGAT1)

Linked pathways:
Glycolysis via Dihydroxyacetone phosphate

References:
PMID 18238778, PMID 21873652, PMID 16214399, PMID 8944226, PMID 24549054, PMID 7772607, PMID 14702039, PMID 17974005